One subsystem of bin23.mdl (vicru93/Community-scale-metabolic-modelling-in-AD), a genome-scale metabolic model of an organism or community that the file does not name: 5 reactions and 3 genes.
The model file names no subsystems; reactions are grouped by the subsystem or pathway that their identifiers have in BiGG, VMH, KEGG or MetaCyc, so a group may be only a fragment of its pathway.

reaction | equation | compartment | EC | gene rule | PMID
5-methyltetrahydrofolate:NADP+ oxidoreductase | NADP + 5-Methyltetrahydrofolate => NADPH + H+ + 5-10-Methylenetetrahydrofolate | cytosol | 1.5.1.20 | - | -
5,10-methylenetetrahydrofolate:NADP+ oxidoreductase | NADP + 5-10-Methylenetetrahydrofolate <=> NADPH + 5-10-Methenyltetrahydrofolate | cytosol | 1.5.1.5 | bin23_SPAdes_re-assembly_contigs.fa_assembly.RAST.CDS.49 | -
5,10-Methenyltetrahydrofolate 5-hydrolase(decyclizing) | H2O + 5-10-Methenyltetrahydrofolate <=> H+ + 10-Formyltetrahydrofolate | cytosol | 3.5.4.9 | bin23_SPAdes_re-assembly_contigs.fa_assembly.RAST.CDS.49 | -
S-Aminomethyldihydrolipoylprotein:(6S)-tetrahydrofolate aminomethyltransferase (ammonia-forming) | H2O + 5-10-Methenyltetrahydrofolate <=> H+ + 5-Formyltetrahydrofolate | cytosol | 2.1.2.10 | bin23_SPAdes_re-assembly_contigs.fa_assembly.RAST.CDS.48 and bin23_SPAdes_re-assembly_contigs.fa_assembly.RAST.CDS.48_mRNA | -
5,6,7,8-Tetrahydrofolate:NAD+ oxidoreductase | Folate + 2 NADH + 2 H+ => 2 NAD + Tetrahydrofolate | cytosol | 1.5.1.3 | - | -

Subsystem: One carbon pool by folate